# 2-Oxocarboxylic acid metabolism - Candidatus Gromoviella agglomerans
KEGG pathway gagg01210
Organism: Candidatus Gromoviella agglomerans (Prokaryotes > Bacteria > Alphaproteobacteria > Gromoviella)
Genes are placed on KEGG's reference pathway by orthology. The organism may not use every step.
Class: Pathway map

Reactions
- L-Aspartate => 4-Phospho-L-aspartate. ATP + L-Aspartate <=> ADP + 4-Phospho-L-aspartate (R00480, EC 2.7.2.4). Catalysed by aspartate kinase: Gromo_00544.
- 4-Phospho-L-aspartate => L-Aspartate 4-semialdehyde. L-Aspartate 4-semialdehyde + Orthophosphate + NADP+ <=> 4-Phospho-L-aspartate + NADPH + H+ (R02291, EC 1.2.1.11). Catalysed by aspartate-semialdehyde dehydrogenase: Gromo_00506.
- 2-Oxoglutarate => Succinyl-CoA. 2-Oxoglutarate + CoA + NAD+ <=> Succinyl-CoA + CO2 + NADH + H+ (R08549, EC 1.2.1.105). Catalysed by dihydrolipoyl dehydrogenase: Gromo_00064.
- 2-Oxoadipate => Glutaryl-CoA. 2-Oxoadipate + CoA + NAD+ <=> Glutaryl-CoA + CO2 + NADH + H+ (R01933, EC 1.2.1.-). Catalysed by dihydrolipoyl dehydrogenase: Gromo_00064.
- Pyruvate => Acetyl-CoA. Pyruvate + CoA + NAD+ <=> Acetyl-CoA + CO2 + NADH + H+ (R00209, EC 1.2.1.104). Catalysed by pyruvate dehydrogenase E1 component subunit alpha: Gromo_00195; pyruvate dehydrogenase E1 component subunit beta: Gromo_00196; dihydrolipoyl dehydrogenase: Gromo_00064; pyruvate dehydrogenase E2 component (dihydrolipoyllysine-residue acetyltransferase): Gromo_00075.
- 3-Methyl-2-oxobutanoic acid => 2-Methylpropanoyl-CoA. 3-Methyl-2-oxobutanoic acid + CoA + NAD+ <=> 2-Methylpropanoyl-CoA + CO2 + NADH + H+ (R01210, EC 1.2.1.25). Catalysed by dihydrolipoyl dehydrogenase: Gromo_00064.
- (S)-3-Methyl-2-oxopentanoic acid => (S)-2-Methylbutanoyl-CoA. (S)-3-Methyl-2-oxopentanoic acid + CoA + NAD+ <=> (S)-2-Methylbutanoyl-CoA + CO2 + NADH + H+ (R03171, EC 1.2.1.25). Catalysed by dihydrolipoyl dehydrogenase: Gromo_00064.
- 4-Methyl-2-oxopentanoate => 3-Methylbutanoyl-CoA. 4-Methyl-2-oxopentanoate + CoA + NAD+ <=> 3-Methylbutanoyl-CoA + CO2 + NADH + H+ (R01651, EC 1.2.1.25). Catalysed by dihydrolipoyl dehydrogenase: Gromo_00064.

Modules complete in this genome
- Pyruvate oxidation, pyruvate => acetyl-CoA (M00307)
